bin_066 (David-Lee86/min-com-choc): UMP biosynthesis I
Organism: an organism or community that the file does not name
6 reactions and 16 genes.

reaction | equation | compartment | EC | gene rule | PMID
Carbon-dioxide:L-glutamine amido-ligase (ADP-forming, | 2 ATP + L-glutamine + hydrogencarbonate + H2O => L-glutamate + carbamoyl phosphate + 2 ADP + phosphate + 2 H+ | cytosol | - | (bin_066_contig16_17125_17754_+) or (bin_066_contig16_15459_16487_+) or (bin_066_contig3_124656_126161_-) or (bin_066_contig16_14566_15420_+) or (bin_066_contig16_16638_17171_+) or (bin_066_contig3_126118_126657_-) or (bin_066_contig16_13473_14405_+) | -
Carbamoyl-phosphate:L-aspartate carbamoyltransferase | L-aspartate + carbamoyl phosphate => H+ + N-carbamoyl-L-aspartate + phosphate | cytosol | - | (bin_066_contig16_11266_11631_+) or (bin_066_contig16_11628_12188_+) | -
(S)-Dihydroorotate amidohydrolase | H+ + N-carbamoyl-L-aspartate => (S)-dihydroorotate + H2O | cytosol | - | bin_066_contig16_12199_13335_+ | -
dihydroorotate dehydrogenase | an electron-transfer quinone + (S)-dihydroorotate => an electron-transfer quinol + orotate | cytosol | - | (bin_066_contig16_18500_18709_+) or (bin_066_contig16_18040_18546_+) or (bin_066_contig16_17788_17997_+) | -
Orotidine-5'-phosphate:pyrophosphate phosphoribosyltransferase | 5-phospho-α-D-ribose 1-diphosphate + orotate => orotidine 5'-phosphate + diphosphate | cytosol | - | (bin_066_contig16_19431_19826_+) or (bin_066_contig16_19823_20065_+) | -
Orotidine-5'-phosphate carboxy-lyase | H+ + orotidine 5'-phosphate => CO2 + UMP | cytosol | - | bin_066_contig16_18930_19241_+ | -